One subsystem of 1263010.0 (lanl/friendlyNets), a genome-scale metabolic model of Firmicutes bacterium CAG:227: 100 reactions and 93 genes.
The model file names no subsystems; reactions are grouped by the subsystem or pathway that their identifiers have in BiGG, VMH, KEGG or MetaCyc, so a group may be only a fragment of its pathway.

1. Transport of dicarboxylates, extracellular, EC 2.A.56.-.-
   H+ [extracellular space] + Fumarate [extracellular space] <-> Fumarate [cytosol] + H+ [cytosol]
   Genes: CDC91991.1

2. Urea transport via facilitate diffusion
   Urea [extracellular space] <-> Urea [cytosol]
   Genes: CDC91899.1

3. D-galactose transport via ABC system
   Galactose [extracellular space] + H2O [cytosol] + ATP [cytosol] -> Galactose [cytosol] + ADP [cytosol] + Phosphate [cytosol] + H+ [cytosol]
   Genes: CDC91329.1 or CDC91330.1 or CDC91334.1 or CDC93641.1

4. Transport of succinate, extracellular, EC 2.A.56.-.-
   Succinate [extracellular space] + H+ [extracellular space] <-> Succinate [cytosol] + H+ [cytosol]
   Genes: CDC91991.1

5. Lead (Pb+2) ABC transporter
   Pb [cytosol] + H2O [cytosol] + ATP [cytosol] -> Pb [extracellular space] + ADP [cytosol] + Phosphate [cytosol] + H+ [cytosol]
   Genes: CDC91982.1 or CDC93303.1 or CDC93298.1 or CDC92905.1

6. D-xylose transport via ABC system
   Xylose [extracellular space] + H2O [cytosol] + ATP [cytosol] -> Xylose [cytosol] + ADP [cytosol] + Phosphate [cytosol] + H+ [cytosol]
   Genes: CDC91287.1 or CDC94584.1 or CDC91289.1

7. D-xylose transport in via proton symport
   H+ [extracellular space] + Xylose [extracellular space] <-> H+ [cytosol] + Xylose [cytosol]
   Genes: CDC92802.1 or CDC91919.1 or CDC91512.1 or CDC94719.1

8. salicin transport via PEP:Pyr PTS
   Phosphoenolpyruvate [cytosol] + Salicin [extracellular space] <-> Salicin-6P [cytosol] + Pyruvate [cytosol]
   Genes: CDC94440.1 or CDC91853.1

9. D-glucosamine transport via PEP:Pyr PTS
   GLUM [extracellular space] + Phosphoenolpyruvate [cytosol] <-> D-Glucosamine phosphate [cytosol] + Pyruvate [cytosol]
   Genes: CDC94440.1 or CDC91853.1

10. D-fructose transport via PEP:Pyr PTS
   D-Fructose [extracellular space] + Phosphoenolpyruvate [cytosol] <-> D-fructose-1-phosphate [cytosol] + Pyruvate [cytosol]
   Genes: CDC94443.1 or CDC94443.1 or CDC94440.1 or CDC91853.1 or CDC94443.1

11. mannitol transport via PEP:Pyr PTS
   D-Mannitol [extracellular space] + Phosphoenolpyruvate [cytosol] <-> D-mannitol-1-phosphate [cytosol] + Pyruvate [cytosol]
   Genes: CDC94440.1 or CDC91853.1

12. maltose transport via PEP:Pyr PTS
   Maltose [extracellular space] + Phosphoenolpyruvate [cytosol] <-> maltose-6-phosphate [cytosol] + Pyruvate [cytosol]
   Genes: CDC94440.1 or CDC91853.1

13. sucrose transport via PEP:Pyr PTS
   Sucrose [extracellular space] + Phosphoenolpyruvate [cytosol] <-> 6-Phosphosucrose [cytosol] + Pyruvate [cytosol]
   Genes: CDC94440.1 or CDC91853.1

14. Galactitol transport via PEP:Pyr PTS
   Dulcose [extracellular space] + Phosphoenolpyruvate [cytosol] <-> Galactitol 1-phosphate [cytosol] + Pyruvate [cytosol]
   Genes: CDC94440.1 or CDC91853.1

15. N-Acetyl-D-glucosamine transport via PEP:Pyr PTS
   N-Acetyl-D-glucosamine [extracellular space] + Phosphoenolpyruvate [cytosol] <-> Pyruvate [cytosol] + N-Acetyl-D-glucosamine 6-phosphate [cytosol]
   Genes: CDC94440.1 or CDC91853.1

16. arbutin transport via PEP:Pyr PTS
   Ursin [extracellular space] + Phosphoenolpyruvate [cytosol] <-> Arbutin-6P [cytosol] + Pyruvate [cytosol]
   Genes: CDC94440.1 or CDC91853.1

17. D-sorbitol transport via PEP:Pyr PTS (periplasm)
   Sorbitol [extracellular space] + Phosphoenolpyruvate [cytosol] <-> Sorbitol 6-phosphate [cytosol] + Pyruvate [cytosol]
   Genes: CDC94440.1 or CDC91853.1

18. D-mannose transport via PEP:Pyr PTS
   D-Mannose [extracellular space] + Phosphoenolpyruvate [cytosol] <-> D-mannose-6-phosphate [cytosol] + Pyruvate [cytosol]
   Genes: CDC94440.1 or CDC91853.1

19. D-glucose transport via PEP:Pyr PTS
   D-Glucose [extracellular space] + Phosphoenolpyruvate [cytosol] <-> D-glucose-6-phosphate [cytosol] + Pyruvate [cytosol]
   Genes: CDC94440.1 or CDC91853.1 or CDC91852.1 or CDC94441.1 or CDC91741.1 or CDC91560.1 or CDC91851.1

20. trehalose transport via PEP:Pyr PTS
   TRHL [extracellular space] + Phosphoenolpyruvate [cytosol] <-> Trehalose 6-phosphate [cytosol] + Pyruvate [cytosol]
   Genes: CDC94440.1 or CDC91853.1

21. Na+/Proline-L symporter
   L-Proline [extracellular space] + Na+ [extracellular space] <-> L-Proline [cytosol] + Na+ [cytosol]
   Genes: CDC93408.1

22. Cadmium-translocating P-type ATPase, EC 3.6.3.3, 3.6.3.46, 3.A.3.-.-
   Cd2+ [cytosol] + H2O [cytosol] + ATP [cytosol] -> Cd2+ [extracellular space] + ADP [cytosol] + Phosphate [cytosol] + H+ [cytosol]
   Genes: CDC91982.1 or CDC93303.1 or CDC93298.1 or CDC92905.1

23. cadminum transport out via antiport
   H+ [extracellular space] + K+ [extracellular space] + Cd2+ [cytosol] <-> H+ [cytosol] + K+ [cytosol] + Cd2+ [extracellular space]
   Genes: CDC92729.1

24. Na+/glutamate symport
   L-Glutamate [extracellular space] + Na+ [extracellular space] <-> L-Glutamate [cytosol] + Na+ [cytosol]
   Genes: CDC91799.1

25. GLUt2
   L-Glutamate [extracellular space] + H+ [extracellular space] <-> L-Glutamate [cytosol] + H+ [cytosol]
   Genes: CDC91799.1

26. calcium transport in/out via proton antiporter, EC 2.A.19.-.-
   Ca2+ [cytosol] + H+ [extracellular space] <-> Ca2+ [extracellular space] + H+ [cytosol]
   Genes: CDC92984.1

27. Branched chain amino acid:H+ symporter (Leucine)
   L-Leucine [extracellular space] + H+ [extracellular space] <-> L-Leucine [cytosol] + H+ [cytosol]
   Genes: CDC92313.1 or CDC92312.1

28. oligopeptide-transporting ATPase, EC 3.6.3.23, 3.A.1.5.-
   Cys-Gly [extracellular space] + H2O [cytosol] + ATP [cytosol] -> Cys-Gly [cytosol] + ADP [cytosol] + Phosphate [cytosol] + H+ [cytosol]
   Genes: CDC92808.1 or CDC92716.1 or CDC92810.1 or CDC92718.1 or CDC92807.1 or CDC93041.1

29. D-gluconate transport via proton symport, reversible
   GLCN [extracellular space] + H+ [extracellular space] <-> GLCN [cytosol] + H+ [cytosol]
   Genes: CDC91808.1

30. Ammonia transport via diffusion
   NH3 [extracellular space] <-> NH3 [cytosol]
   Genes: CDC94758.1

31. arginine/ornithine antiporter (periplasm)
   L-Arginine [extracellular space] + Ornithine [cytosol] <-> Ornithine [extracellular space] + L-Arginine [cytosol]
   Genes: CDC91975.1

32. nickel transport via ABC system, EC 3.6.3.24, 7.2.2.i
   Ni2+ [extracellular space] + H2O [cytosol] + ATP [cytosol] -> Ni2+ [cytosol] + ADP [cytosol] + Phosphate [cytosol] + H+ [cytosol]
   Genes: CDC93038.1 or CDC93036.1 or CDC93039.1 or CDC93035.1

33. hexanesulfonate transport via ABC system
   hexanesulfonate [extracellular space] + H2O [cytosol] + ATP [cytosol] -> hexanesulfonate [cytosol] + ADP [cytosol] + Phosphate [cytosol] + H+ [cytosol]
   Genes: CDC94726.1

34. potassium irreversible transport via proton symporter, EC 2.A.37.-.-
   K+ [extracellular space] + H+ [extracellular space] <-> K+ [cytosol] + H+ [cytosol]
   Genes: CDC91449.1 or CDC91448.1

35. phosphate-transporting ATPase, EC 3.6.3.27, 3.A.1.7.-, 7.3.2.1
   Phosphate [extracellular space] + H2O [cytosol] + ATP [cytosol] -> ADP [cytosol] + 2 Phosphate [cytosol] + H+ [cytosol]
   Genes: CDC94407.1 or CDC94409.1 or CDC94405.1 or CDC92053.1 or CDC93569.1 or CDC91268.1 or CDC94406.1

36. Branched chain amino acid:H+ symporter (Isoleucine)
   L-Isoleucine [extracellular space] + H+ [extracellular space] <-> H+ [cytosol] + L-Isoleucine [cytosol]
   Genes: CDC92313.1 or CDC92312.1

37. melibiose transport in via symport
   Melibiose [extracellular space] + H+ [extracellular space] <-> Melibiose [cytosol] + H+ [cytosol]
   Genes: CDC92282.1

38. ethanesulfonate transport via ABC system
   ethanesulfonate [extracellular space] + H2O [cytosol] + ATP [cytosol] -> ethanesulfonate [cytosol] + ADP [cytosol] + Phosphate [cytosol] + H+ [cytosol]
   Genes: CDC94726.1

39. ATP phosphohydrolase (taurine-importing), EC 3.6.3.36, 3.A.1.17.-
   Taurine [extracellular space] + H2O [cytosol] + ATP [cytosol] -> Taurine [cytosol] + ADP [cytosol] + Phosphate [cytosol] + H+ [cytosol]
   Genes: CDC94726.1

40. spermidine transport via ABC system, EC 3.6.3.31
   Spermidine [extracellular space] + H2O [cytosol] + ATP [cytosol] -> Spermidine [cytosol] + ADP [cytosol] + Phosphate [cytosol] + H+ [cytosol]
   Genes: CDC91348.1 or CDC91346.1 or CDC91348.1 or CDC91347.1

41. L-carnitine outward transport (H+ antiport)
   Carnitine [extracellular space] + H+ [extracellular space] <-> Carnitine [cytosol] + H+ [cytosol]
   Genes: CDC94734.1

42. Aspartate-H+ symport
   L-Aspartate [extracellular space] + H+ [extracellular space] <-> L-Aspartate [cytosol] + H+ [cytosol]
   Genes: CDC91799.1

43. L-alanine transport in via proton symport
   L-Alanine [extracellular space] + H+ [extracellular space] <-> L-Alanine [cytosol] + H+ [cytosol]
   Genes: CDC91459.1

44. Alanine-Sodium symporter
   L-Alanine [extracellular space] + Na+ [extracellular space] <-> L-Alanine [cytosol] + Na+ [cytosol]
   Genes: CDC91459.1

45. Gly-Cys ABC transporters, EC 3.A.1.5.-
   Gly-Cys [extracellular space] + H2O [cytosol] + ATP [cytosol] -> ADP [cytosol] + Phosphate [cytosol] + H+ [cytosol] + Gly-Cys [cytosol]
   Genes: CDC91762.1 or CDC92712.1 or CDC91761.1

46. putrescine transport via ABC system, EC 3.6.3.31
   Putrescine [extracellular space] + H2O [cytosol] + ATP [cytosol] -> Putrescine [cytosol] + ADP [cytosol] + Phosphate [cytosol] + H+ [cytosol]
   Genes: CDC91348.1 or CDC91346.1 or CDC91348.1 or CDC91347.1

47. Xanthine ion-coupled transport, EC 2.A.40.-.-
   XAN [extracellular space] + H+ [extracellular space] <-> XAN [cytosol] + H+ [cytosol]
   Genes: CDC94010.1

48. riboflavin transport in via proton symport
   Riboflavin [extracellular space] + H+ [extracellular space] <-> H+ [cytosol] + Riboflavin [cytosol]
   Genes: CDC92174.1

49. D-alanine transport via proton symport, EC 2.A.3.1.-
   D-Alanine [extracellular space] + H+ [extracellular space] <-> H+ [cytosol] + D-Alanine [cytosol]
   Genes: CDC91459.1

50. iron (II) transport via diffusion (extracellular to periplasm)
   Fe2+ [cytosol] <-> Fe2+ [extracellular space]
   Genes: CDC92930.1 or CDC92787.1

51. Maltose-ABC transport, EC 3.6.3.18, 3.6.3.19, 3.A.1.1.-
   H2O [cytosol] + ATP [cytosol] + Maltose [extracellular space] -> ADP [cytosol] + Phosphate [cytosol] + H+ [cytosol] + Maltose [cytosol]
   Genes: CDC92255.1 or CDC91288.1 or CDC94582.1 or CDC94710.1 or CDC93107.1 or CDC93347.1 or CDC93349.1 or CDC94583.1 or CDC92256.1

52. Isethionate transport via ABC system
   Isethionate [extracellular space] + H2O [cytosol] + ATP [cytosol] -> Isethionate [cytosol] + ADP [cytosol] + Phosphate [cytosol] + H+ [cytosol]
   Genes: CDC94726.1

53. butanesulfonate transport via ABC system
   butanesulfonate [extracellular space] + H2O [cytosol] + ATP [cytosol] -> butanesulfonate [cytosol] + ADP [cytosol] + Phosphate [cytosol] + H+ [cytosol]
   Genes: CDC94726.1

54. Proton sodium antiport
   H+ [cytosol] + Na+ [extracellular space] <-> H+ [extracellular space] + Na+ [cytosol]
   Genes: CDC93626.1 or CDC93626.1 or CDC92984.1 or CDC91678.1

55. Glycine betaine transport via proton symport, reversible, EC 2.A.1.6.-
   BET [extracellular space] + H+ [extracellular space] <-> BET [cytosol] + H+ [cytosol]
   Genes: CDC94734.1

56. Mercury (Hg+2) ABC transporter (periplasm)
   Hg2+ [cytosol] + H2O [cytosol] + ATP [cytosol] -> Hg2+ [extracellular space] + ADP [cytosol] + Phosphate [cytosol] + H+ [cytosol]
   Genes: CDC91982.1 or CDC93303.1 or CDC93298.1 or CDC92905.1

57. cysteate transport via ABC system
   L-Cysteate [extracellular space] + H2O [cytosol] + ATP [cytosol] -> L-Cysteate [cytosol] + ADP [cytosol] + Phosphate [cytosol] + H+ [cytosol]
   Genes: CDC94726.1

58. phosphate transport in/out via three Na+ symporter, EC 2.A.58.-.-
   Phosphate [extracellular space] + 3 Na+ [extracellular space] <-> Phosphate [cytosol] + 3 Na+ [cytosol]
   Genes: CDC91452.1 or CDC91483.1

59. MOPS transport via ABC system
   MOPS [extracellular space] + H2O [cytosol] + ATP [cytosol] -> MOPS [cytosol] + ADP [cytosol] + Phosphate [cytosol] + H+ [cytosol]
   Genes: CDC94726.1

60. sulfoacetate transport via ABC system
   Sulfoacetate [extracellular space] + H2O [cytosol] + ATP [cytosol] -> Sulfoacetate [cytosol] + ADP [cytosol] + Phosphate [cytosol] + H+ [cytosol]
   Genes: CDC94726.1

61. sulfate transport in via proton symport, EC 2.A.53.-.-
   Sulfate [extracellular space] + H+ [extracellular space] <-> Sulfate [cytosol] + H+ [cytosol]
   Genes: CDC92220.1

62. Biotin ABC transporter
   BIOT [extracellular space] + H2O [cytosol] + ATP [cytosol] -> ADP [cytosol] + Phosphate [cytosol] + H+ [cytosol] + BIOT [cytosol]
   Genes: CDC91356.1

63. choline transport via proton symport (periplasm)
   Choline [extracellular space] + H+ [extracellular space] <-> H+ [cytosol] + Choline [cytosol]
   Genes: CDC92167.1 or CDC94734.1

64. L-valine transport in via proton symport
   L-Valine [extracellular space] + H+ [extracellular space] <-> H+ [cytosol] + L-Valine [cytosol]
   Genes: CDC92313.1 or CDC92312.1

65. methanesulfonate transport via ABC system
   methanesulfonate [extracellular space] + H2O [cytosol] + ATP [cytosol] -> methanesulfonate [cytosol] + ADP [cytosol] + Phosphate [cytosol] + H+ [cytosol]
   Genes: CDC94726.1

66. Uracil permease, EC 2.A.40.-.-
   Uracil [extracellular space] + H+ [extracellular space] <-> H+ [cytosol] + Uracil [cytosol]
   Genes: CDC91875.1 or CDC94010.1

67. D-alanyl-D-alanine (DalaDala) transport via ABC system (periplasm), EC 3.6.3.23
   Ala-Ala [extracellular space] + H2O [cytosol] + ATP [cytosol] -> ADP [cytosol] + Phosphate [cytosol] + H+ [cytosol] + Ala-Ala [cytosol]
   Genes: CDC92808.1 or CDC92716.1 or CDC92810.1 or CDC92718.1 or CDC92807.1 or CDC93041.1

68. Chloride/proton antiport
   2 Cl- [extracellular space] + H+ [cytosol] <-> 2 Cl- [cytosol] + H+ [extracellular space]
   Genes: CDC93620.1

69. H2Ot5
   H2O [cytosol] -> H2O [extracellular space]

70. ATP phosphohydrolase (ferric-ion-transporting), EC 3.6.3.30, 7.2.2.e
   fe3 [extracellular space] + H2O [cytosol] + ATP [cytosol] -> fe3 [cytosol] + ADP [cytosol] + Phosphate [cytosol] + H+ [cytosol]

71. O2 transport via diffusion
   O2 [extracellular space] <-> O2 [cytosol]

72. CO2 transporter via diffusion
   CO2 [extracellular space] <-> CO2 [cytosol]

73. CoA transporter
   CoA [extracellular space] -> CoA [cytosol]

74. Transport of 7,8-diaminononanoate, extracellular
   7-8-Diaminononanoate [cytosol] + H+ [cytosol] -> H+ [extracellular space] + 7-8-Diaminononanoate [extracellular space]

75. S-adenosylmethionine permease SAM3
   S-Adenosyl-L-methionine [extracellular space] + H+ [extracellular space] -> S-Adenosyl-L-methionine [cytosol] + H+ [cytosol]

76. dTTP reversible uniport
   TTP [extracellular space] -> TTP [cytosol]

77. Heme transport via ABC system
   H2O [cytosol] + ATP [cytosol] + Heme [extracellular space] -> ADP [cytosol] + Phosphate [cytosol] + Heme [cytosol] + H+ [cytosol]

78. Thiamine transporter
   H+ [extracellular space] + Thiamin [extracellular space] -> H+ [cytosol] + Thiamin [cytosol]

79. L-lysine transport in via proton symport (periplasm)
   L-Lysine [extracellular space] + H+ [extracellular space] -> L-Lysine [cytosol] + H+ [cytosol]

80. L-tryptophan transport in via proton symport, EC 2.A.3.1.-
   L-Tryptophan [extracellular space] + H+ [extracellular space] -> L-Tryptophan [cytosol] + H+ [cytosol]

81. NADP transporter
   NADP [extracellular space] -> NADP [cytosol]

82. manganese transport in via proton symport, EC 2.A.55.-.-
   Mn2+ [extracellular space] + H+ [extracellular space] -> Mn2+ [cytosol] + H+ [cytosol]

83. Transport of 8-amino-7-oxononanoate, extracellular
   H+ [extracellular space] + 8-Amino-7-oxononanoate [extracellular space] -> H+ [cytosol] + 8-Amino-7-oxononanoate [cytosol]

84. folate transport via proton simport
   H+ [extracellular space] + Folate [extracellular space] -> H+ [cytosol] + Folate [cytosol]

85. oligopeptide-transporting ATPase, EC 3.6.3.23, 3.A.1.5.-
   H2O [cytosol] + ATP [cytosol] + Ala-His [extracellular space] -> ADP [cytosol] + Phosphate [cytosol] + H+ [cytosol] + Ala-His [cytosol]

86. 1,2 diacylglycerol transport via flipping (periplasm to cytoplasm, n-C18:0)
   1,2-Diacyl-sn-glycerol dioctadecanoyl [extracellular space] -> 1,2-Diacyl-sn-glycerol dioctadecanoyl [cytosol]

87. Reduced glutathione via ABC system (periplasm), EC 7.4.2.i
   H2O [cytosol] + ATP [cytosol] + GSH [extracellular space] -> ADP [cytosol] + Phosphate [cytosol] + GSH [cytosol] + H+ [cytosol]

88. 2-Aminoethylphosphonate transport via ABC system
   H2O [cytosol] + ATP [cytosol] + Ciliatine [extracellular space] -> Ciliatine [cytosol] + ADP [cytosol] + Phosphate [cytosol] + H+ [cytosol]

89. TRANS-RXNBWI-115525
   H+ [cytosol] + fe3 [extracellular space] -> H+ [extracellular space] + fe3 [cytosol]

90. Copper transport via ABC system
   Cu2+ [extracellular space] + H2O [cytosol] + ATP [cytosol] -> Cu2+ [cytosol] + ADP [cytosol] + Phosphate [cytosol] + H+ [cytosol]
   Genes: CDC91982.1 or CDC93303.1 or CDC93298.1 or CDC92905.1

91. Copper-transporting ATPase, EC 3.6.3.-, 3.6.3.4, 3.A.3.-.-
   H2O [cytosol] + ATP [cytosol] + Cu2+ [cytosol] -> ADP [cytosol] + Phosphate [cytosol] + Cu2+ [extracellular space] + H+ [cytosol]
   Genes: CDC91982.1 or CDC93303.1 or CDC93298.1 or CDC92905.1

92. zinc transport via ABC system, EC 3.A.1.15.-, 7.2.2.s
   Zn2+ [extracellular space] + H2O [cytosol] + ATP [cytosol] -> Zn2+ [cytosol] + ADP [cytosol] + Phosphate [cytosol] + H+ [cytosol]
   Genes: CDC93309.1 or CDC93314.1 or CDC93311.1

93. ZN2t4
   Zn2+ [cytosol] + H+ [extracellular space] + K+ [extracellular space] <-> Zn2+ [extracellular space] + H+ [cytosol] + K+ [cytosol]
   Genes: CDC92729.1

94. Cobalt-ABC transport
   Co2+ [extracellular space] + H2O [cytosol] + ATP [cytosol] -> ADP [cytosol] + Phosphate [cytosol] + H+ [cytosol] + Co2+ [cytosol]
   Genes: CDC94186.1 or CDC94185.1 or CDC94182.1 or CDC94180.1

95. cobalt (Co+2) transport via diffusion (extracellular to periplasm)
   Co2+ [cytosol] <-> Co2+ [extracellular space]
   Genes: CDC91344.1

96. magnesium transport in/out via permease (no H+), EC 1.A.35.-.-
   Mg [cytosol] <-> Mg [extracellular space]
   Genes: CDC91344.1

97. Mg2+-importing ATPase, EC 3.6.3.2, 7.2.2.m
   H2O [cytosol] + ATP [cytosol] + Mg [extracellular space] -> ADP [cytosol] + Phosphate [cytosol] + H+ [cytosol] + Mg [cytosol]

98. magnesium (Mg+2) transport in/out via proton antiport (periplasm)
   2 H+ [cytosol] + Mg [extracellular space] -> 2 H+ [extracellular space] + Mg [cytosol]

99. cytochrome-aa oxidase (2 protons translocated)
   cytochrome-aa-red [cytosol] + 0.5 O2 [cytosol] + 4 H+ [cytosol] -> cytochrome-aa-ox [cytosol] + H2O [cytosol] + 2 H+ [extracellular space]

100. cytochrome-aa reductase (menaquinol: 2 protons)
   Menaquinol 8 [cytosol] + cytochrome-aa-ox [cytosol] -> 2 H+ [extracellular space] + Menaquinone 8 [cytosol] + cytochrome-aa-red [cytosol]

Subsystem: Transport